Cecum.out.p_ctg.gfa.seq.fa.len.circular.fa.085 (ParkinsonLab/ChickenGIT_modeling): L-isoleucine biosynthesis V
Organism: an organism or community that the file does not name
3 reactions.

- ATP + CoA + Acetate => PPi + H+ + AMP + Acetyl-CoA in the cytosol. Acetate:CoA ligase (AMP-forming) (EC 6.2.1.1), no gene assigned.
- ATP + Acetate => PPi + Acetyl adenylate in the cytosol. ATP:acetate adenylyltransferase (EC 6.2.1.1), no gene assigned.
- CoA + Acetyl adenylate => H+ + AMP + Acetyl-CoA in the cytosol. acetyl adenylate:CoA acetyltransferase (EC 6.2.1.1), no gene assigned.